Inositol phosphate metabolism - Bacillus sp. SDLI1
KEGG pathway bacs00562
Organism: Bacillus sp. SDLI1 (Prokaryotes > Bacteria > Bacilli > Bacillus)
The steps and any description are KEGG's general ones. This genome's genes are matched to them by orthology.
Class: Metabolism > Carbohydrate metabolism

Reactions:
* 1D-myo-Inositol 3-phosphate => myo-Inositol. 1D-myo-Inositol 3-phosphate + H2O <=> myo-Inositol + Orthophosphate (R01187, EC 3.1.3.25). Catalysed by myo-inositol-1(or 4)-monophosphatase: AUL54_09760, AUL54_03280.
* Inositol 1-phosphate => myo-Inositol. Inositol 1-phosphate + H2O <=> myo-Inositol + Orthophosphate (R01185, EC 3.1.3.25). Catalysed by myo-inositol-1(or 4)-monophosphatase: AUL54_09760, AUL54_03280.
* myo-Inositol <=> 2,4,6/3,5-Pentahydroxycyclohexanone. myo-Inositol + NAD+ <=> 2,4,6/3,5-Pentahydroxycyclohexanone + NADH + H+ (R01183, EC 1.1.1.18). Catalysed by myo-inositol 2-dehydrogenase / D-chiro-inositol 1-dehydrogenase: AUL54_11420.
* 2,4,6/3,5-Pentahydroxycyclohexanone <=> 3D-3,5/4-Trihydroxycyclohexane-1,2-dione. 2,4,6/3,5-Pentahydroxycyclohexanone <=> 3D-3,5/4-Trihydroxycyclohexane-1,2-dione + H2O (R02782, EC 4.2.1.44). Catalysed by inosose dehydratase: AUL54_11415.
* 3D-3,5/4-Trihydroxycyclohexane-1,2-dione => 5-Deoxy-D-glucuronate. 3D-3,5/4-Trihydroxycyclohexane-1,2-dione + H2O <=> 5-Deoxy-D-glucuronate (R08603, EC 3.7.1.22). Catalysed by 3D-(3,5/4)-trihydroxycyclohexane-1,2-dione acylhydrolase (decyclizing): AUL54_11410.
* 5-Deoxy-D-glucuronate <=> 2-Deoxy-5-keto-D-gluconic acid (R08503, EC 5.3.1.30). Catalysed by 5-deoxy-glucuronate isomerase: AUL54_11400.
* 2-Deoxy-5-keto-D-gluconic acid => 2-Deoxy-5-keto-D-gluconic acid 6-phosphate. 2-Deoxy-5-keto-D-gluconic acid + ATP <=> 2-Deoxy-5-keto-D-gluconic acid 6-phosphate + ADP (R05661, EC 2.7.1.92). Catalysed by 5-dehydro-2-deoxygluconokinase: AUL54_11405.
* 2-Deoxy-5-keto-D-gluconic acid 6-phosphate => Glycerone phosphate + 3-Oxopropanoate. 2-Deoxy-5-keto-D-gluconic acid 6-phosphate <=> 3-Oxopropanoate + Glycerone phosphate (R05378, EC 4.1.2.29). Catalysed by 6-phospho-5-dehydro-2-deoxy-D-gluconate aldolase: AUL54_11435.
* 3-Oxopropanoate => Acetyl-CoA. 3-Oxopropanoate + CoA + NAD+ <=> Acetyl-CoA + CO2 + NADH + H+ (R00705, EC 1.2.1.18, 1.2.1.27). Catalysed by malonate-semialdehyde dehydrogenase (acetylating) / methylmalonate-semialdehyde dehydrogenase: AUL54_11395.
* 3-Oxopropanoate => Acetyl-CoA. 3-Oxopropanoate + CoA + NADP+ <=> Acetyl-CoA + CO2 + NADPH + H+ (R00706, EC 1.2.1.18). Catalysed by malonate-semialdehyde dehydrogenase (acetylating) / methylmalonate-semialdehyde dehydrogenase: AUL54_11395.
* Glycerone phosphate => D-Glyceraldehyde 3-phosphate. D-Glyceraldehyde 3-phosphate <=> Glycerone phosphate (R01015, EC 5.3.1.1). Catalysed by triosephosphate isomerase (TIM): tpiA (AUL54_13990).
* myo-Inositol 4-phosphate => myo-Inositol. myo-Inositol 4-phosphate + H2O <=> myo-Inositol + Orthophosphate (R01186, EC 3.1.3.25). Catalysed by myo-inositol-1(or 4)-monophosphatase: AUL54_09760, AUL54_03280.
* Phytic acid => D-myo-Inositol 1,2,4,5,6-pentakisphosphate. Phytic acid + H2O <=> D-myo-Inositol 1,2,4,5,6-pentakisphosphate + Orthophosphate (R03371, EC 3.1.3.8). Catalysed by 3-phytase: AUL54_00580.
* 1D-chiro-Inositol <=> 1-Keto-D-chiro-inositol. 1D-chiro-Inositol + NAD+ <=> 1-Keto-D-chiro-inositol + NADH + H+ (R09951, EC 1.1.1.369). Catalysed by myo-inositol 2-dehydrogenase / D-chiro-inositol 1-dehydrogenase: AUL54_11420.
* 1-Keto-D-chiro-inositol <=> 2,4,6/3,5-Pentahydroxycyclohexanone (R09952, EC 5.3.99.11). Catalysed by 2-keto-myo-inositol isomerase: AUL54_11430.
* scyllo-Inositol <=> 2,4,6/3,5-Pentahydroxycyclohexanone. scyllo-Inositol + NADP+ <=> 2,4,6/3,5-Pentahydroxycyclohexanone + NADPH + H+ (R09954, EC 1.1.1.371, 1.1.1.-). Catalysed by scyllo-inositol 2-dehydrogenase (NADP+): AUL54_14255; scyllo-inositol 2-dehydrogenase (NADP+): AUL54_15590.
